Path2Models BMID000000142682: Lysine biosynthesis
Organism: Ruminococcus torques L2-14
15 reactions and 19 genes.
The model assigns no subsystems; reactions are grouped by the KEGG pathway of their KEGG reaction, so a group may be only a fragment of its pathway. Arrows are two-way because the pipeline did not curate directions.

- ATP + L-aspartate(1-) <=> 4-phosphonato-L-aspartic acid(2-) + ADP in the intracellular. ATP:L-aspartate 4-phosphotransferase (EC 2.7.2.4), encoded by RTO_19940 or RTO_21170.
- H(+) + 4-phosphonato-L-aspartic acid(2-) + NADPH <=> L-aspartate 4-semialdehyde + NADP(+) + phosphate in the intracellular. L-Aspartate-4-semialdehyde:NADP+ oxidoreductase (phosphorylating) (EC 1.2.1.11), encoded by RTO_03760.
- H(+) + NADH(2-) + L-aspartate 4-semialdehyde <=> L-homoserine zwitterion + NAD(+) in the intracellular. L-Homoserine:NAD+ oxidoreductase (EC 1.1.1.3), encoded by RTO_24000 or RTO_25640.
- H(+) + L-aspartate 4-semialdehyde + NADPH <=> L-homoserine zwitterion + NADP(+) in the intracellular. L-homoserine:NADP+ oxidoreductase (EC 1.1.1.3), encoded by RTO_24000 or RTO_25640.
- H(+) + NADPH + (S)-2,3-dihydrodipicolinate <=> (S)-2,3,4,5-tetrahydrodipicolinate(2-) + NADP(+) in the intracellular. 2,3,4,5-Tetrahydrodipicolinate:NADP+ oxidoreductase (EC 1.3.1.26), encoded by RTO_25560.
- H2O + NADP(+) + meso-2,6-diaminopimelic acid dizwitterion <=> H(+) + NH4(+) + (S)-2-amino-6-oxopimelate + NADPH in the intracellular. meso-2,6-diaminoheptanedioate:NADP+ oxidoreductase (deaminating) (EC 1.4.1.16), encoded by RTO_26020.
- H(+) + NADH(2-) + (S)-2,3-dihydrodipicolinate <=> (S)-2,3,4,5-tetrahydrodipicolinate(2-) + NAD(+) in the intracellular. 2,3,4,5-Tetrahydrodipicolinate:NAD+ oxidoreductase (EC 1.3.1.26), encoded by RTO_25560.
- pyruvate + L-aspartate 4-semialdehyde <=> H(+) + H2O + (4S)-4-hydroxy-2,3,4,5-tetrahydro-(2S)-dipicolinate in the intracellular. L-aspartate-4-semialdehyde hydro-lyase [adding pyruvate and cyclizing; (2S,4S)-4-hydroxy-2,3,4,5-tetrahydrodipicolinate-forming] (EC 4.3.3.-, 4.3.3.7), encoded by RTO_06340 or RTO_08600.
- H(+) + UDP-N-acetylmuramoyl-L-alanyl-D-glutamyl-6-carboxy-L-lysyl-D-alanyl-D-alanine + ADP + phosphate <=> UDP-N-acetylmuramoyl-L-alanyl-D-gamma-glutamyl-meso-2,6-diaminoheptanedioate(4-) + ATP + D-alanyl-D-alanine in the intracellular. UDP-N-acetylmuramoyl-L-alanyl-D-glutamyl-meso-2,6-diaminoheptanedioate:D-alanyl-D-alanine ligase(ADP-forming) (EC 6.3.2.10, 6.3.2.15), encoded by RTO_06500.
- H(+) + UDP-N-acetylmuramoyl-L-alanyl-D-gamma-glutamyl-meso-2,6-diaminoheptanedioate(4-) + ADP + phosphate <=> ATP + meso-2,6-diaminopimelic acid dizwitterion + UDP-N-acetylmuramoyl-L-alanyl-D-glutamate(4-) in the intracellular. UDP-N-acetylmuramoyl-L-alanyl-D-glutamate:(L)-meso-2,6-diaminoheptanedioate gamma-ligase (ADP-forming) (EC 6.3.2.13), encoded by RTO_10730.
- (2S,6S)-2,6-diaminopimelic acid dizwitterion <=> meso-2,6-diaminopimelic acid dizwitterion in the intracellular. LL-2,6-Diaminoheptanedioate 2-epimerase (EC 5.1.1.7), encoded by RTO_29490.
- H(+) + meso-2,6-diaminopimelic acid dizwitterion <=> CO(2) + L-lysinium(1+) in the intracellular. meso-2,6-diaminoheptanedioate carboxy-lyase (L-lysine-forming) (EC 4.1.1.20), encoded by RTO_03390 or RTO_17560.
- L-2-succinylamino-6-oxoheptanedioate(3-) + L-glutamate <=> N-(3-carboxylatopropionyl)-LL-2,6-diaminopimelate(2-) + 2-oxoglutarate in the intracellular. N-Succinyl-L-2,6-diaminoheptanedioate:2-oxoglutarate amino-transferase (EC 2.6.1.17), encoded by RTO_14080 or RTO_26420.
- succinate(2-) + (2S,6S)-2,6-diaminopimelic acid dizwitterion <=> N-(3-carboxylatopropionyl)-LL-2,6-diaminopimelate(2-) + H2O in the intracellular. N-Succinyl-LL-2,6-diaminoheptanedioate amidohydrolase (EC 3.5.1.18), encoded by RTO_14640 or RTO_29580.
- H2O + but-1-ene-1,2,4-tricarboxylate <=> (2R)-homocitrate in the intracellular. 2-Hydroxybutane-1,2,4-tricarboxylate hydro-lyase (EC 4.2.1.114, 4.2.1.36, 4.2.1.79), encoded by RTO_14980.